Extracellular exchange in Acinetobacter baumannii strain 470.774
Subsystem of iCN718 strain model 470.774, a genome-scale metabolic model of Acinetobacter baumannii strain 470.774. It holds 119 reactions.

Boundary reactions, extracellular space, both ways: CO2; Sodium; Nitrite; O2; H+; Maltose C12H22O11; D-Fructose; D-Glucose; D Gluconate C6H11O7; D-Mannitol; N-Acetyl-D-glucosamine; Sucrose C12H22O11; Trehalose; D-Glycerate 2-phosphate; 3-Phospho-D-glycerate; Acetate; 2-Oxoglutarate; Citrate; Formate; Fumarate; Succinate; Isocitrate; L-Malate; Glycolate C2H3O3; Nitrate; Phosphate; Sulfate; L-Alanine; L-Arginine; L-Asparagine; L-Aspartate; L-Cysteine; D-Alanine; D-Glutamate; L-Glutamine; L-Glutamate; Glycine; L-Histidine; L-Isoleucine; L-Leucine; L-Lysine; L-Methionine; L-Phenylalanine; L-Proline; L-Serine; L-Threonine; L-Tryptophan; L-Tyrosine; L-Valine; D-Serine; Ornithine; Putrescine; Spermidine; Urea CH4N2O; Choline C5H14NO; Adenosine; Cytidine; Deoxyadenosine; Deoxycytidine; Deoxyguanosine; Thymidine C10H14N2O5; Deoxyuridine; Guanosine; Uridine; Cytosine; Xanthine; Uracil; Taurine C2H7NO3S; Ethanolamine; Glycine betaine; Benzoate; Ammonium; Chloride; Magnesium; H2O; L-Arabinose; D-Glucarate; D-Galactose; D-Mannose; Galactitol; D-Sorbitol; Glycerol; L-Fucose; D-Gluconate; Glycerol 3-phosphate; D-Xylose; L-Lactate; D-Glucose 6-phosphate; D-Ribose; L-Rhamnose; Melibiose C12H22O11; D-Aspartate; D-Glucosamine; 1,3-Propanediol; 2-Oxobutanoate; L-tartrate; D-Glucose 1-phosphate; D-Fructose 6-phosphate; Beta Methylglucoside C7H14O6; Ribitol; Maltotriose C18H32O16; Myo-Inositol; Propionate (n-C3:0); D-Galactarate; Glyoxylate; Inosine; Gly glu L C7H11N2O5; Acetoacetate; N-Acetyl-D-mannosamine; D-Malate; 4 Hydroxyphenylacetic acid C8H8O3; 3 Hydroxyphenylacetic acid C8H8O3; Tyramine; D-Allose; L-Lyxose; Pyruvate; D-Galacturonate; Phenethylamine; Lactose C12H22O11.